Path2Models BMID000000141406: Pyrimidine metabolism
Organism: Wolbachia pipientis wMel
57 reactions and 62 genes.
The model assigns no subsystems; reactions are grouped by the KEGG pathway of their KEGG reaction, so a group may be only a fragment of its pathway. Arrows are two-way because the pipeline did not curate directions.

1. ATP:UMP phosphotransferase, EC 2.7.4.14, 2.7.4.22, 2.7.4.25, 2.7.4.4
   UDP + ADP <=> ATP + UMP(2-)  (intracellular)
   Genes: WD0530

2. Uridine 5'-monophosphate phosphohydrolase, EC 3.1.3.1, 3.1.3.2, 3.1.3.25, 3.1.3.31, 3.1.3.5, 3.1.4.16
   H2O + UMP(2-) <=> uridine + phosphate  (intracellular)
   Genes: WD1077

3. Uridine:phosphate alpha-D-ribosyltransferase, EC 2.4.2.2, 2.4.2.3
   uridine + phosphate <=> uracil + alpha-D-ribose 1-phosphate(2-)  (intracellular)
   Genes: MetaCyc_FBGN0039464_MONOMER or MetaCyc_FBGN0034800_MONOMER or MetaCyc_FBGN0031489_MONOMER

4. deoxyuridine:orthophosphate 2-deoxy-D-ribosyltransferase, EC 2.4.2.1, 2.4.2.2, 2.4.2.23, 2.4.2.4
   2'-deoxyuridine + phosphate <=> uracil + 2-deoxy-alpha-D-ribose 1-phosphate(2-)  (intracellular)

5. thymidine:phosphate deoxy-alpha-D-ribosyltransferase, EC 2.4.2.2, 2.4.2.4
   thymidine + phosphate <=> thymine + 2-deoxy-alpha-D-ribose 1-phosphate(2-)  (intracellular)

6. Cytosine aminohydrolase, EC 3.5.4.1
   H(+) + H2O + cytosine <=> NH4(+) + uracil  (intracellular)
   Genes: MetaCyc_FBGN0038491_MONOMER

7. CTP aminohydrolase, EC 3.5.4.13
   H(+) + H2O + CTP(3-) <=> UTP (3-) + NH4(+)  (intracellular)
   Genes: WD0379

8. UTP:ammonia ligase (ADP-forming), EC 6.3.4.2
   2 H(+) + CTP(3-) + ADP + phosphate <=> UTP (3-) + NH4(+) + ATP  (intracellular)
   Genes: WD0468

9. dCTP aminohydrolase, EC 3.5.4.13, 3.5.4.14
   H(+) + H2O + dCTP(3-) <=> NH4(+) + dUTP(3-)  (intracellular)
   Genes: WD0379

10. dUTP nucleotidohydrolase, EC 3.6.1.19, 3.6.1.23
   H2O + dUTP(3-) <=> H(+) + diphosphate(3-) + dUMP  (intracellular)
   Genes: WD0243 or MetaCyc_FBGN0250837_MONOMER

11. 5,10-methylenetetrahydrofolate,NADPH:dUMP C-methyltransferase, EC 2.1.1.148
   H(+) + (6R)-5,10-methylenetetrahydrofolate + dUMP + NADPH <=> dTMP + NADP(+) + (6S)-5,6,7,8-tetrahydrofolate  (intracellular)
   Genes: WD1198 or MetaCyc_FBGN0034261_MONOMER

12. ATP:dTMP phosphotransferase, EC 2.7.4.12, 2.7.4.9
   dTDP + ADP <=> dTMP + ATP  (intracellular)
   Genes: WD1251 or MetaCyc_FBGN0034299_MONOMER

13. Thymidylate 5'-phosphohydrolase, EC 3.1.3.35, 3.1.3.5
   H2O + dTMP <=> thymidine + phosphate  (intracellular)
   Genes: WD1077

14. ATP:thymidine 5'-phosphotransferase, EC 2.7.1.21
   H(+) + dTMP + ADP <=> ATP + thymidine  (intracellular)
   Genes: MetaCyc_FBGN0022338_MONOMER

15. 5,10-Methylenetetrahydrofolate:dUMP C-methyltransferase, EC 2.1.1.45
   (6R)-5,10-methylenetetrahydrofolate + dUMP <=> dTMP + dihydrofolate(2-)  (intracellular)
   Genes: MetaCyc_FBGN0024920_MONOMER

16. NADPH:oxidized-thioredoxin oxidoreductase, EC 1.6.4.5, 1.8.1.9
   H(+) + thioredoxin disulfide + NADPH <=> thioredoxin + NADP(+)  (intracellular)
   Genes: WD0755 or WD0982 or MetaCyc_FBGN0020653_MONOMER or MetaCyc_FBGN0037170_MONOMER

17. 3-hydroxypropionate:NADP+ oxidoreductase, EC 1.1.1.-, 1.1.1.298
   H(+) + 3-oxopropanoate + NADPH <=> NADP(+) + 3-hydroxypropanoate  (intracellular)

18. 5,6-Dihydrouracil:NADP+ oxidoreductase, EC 1.3.1.1, 1.3.1.2
   H(+) + uracil + NADPH <=> NADP(+) + 5,6-dihydrouracil  (intracellular)
   Genes: MetaCyc_FBGN0086450_MONOMER

19. 5,6-Dihydrouracil amidohydrolase, EC 3.5.2.2
   H2O + 5,6-dihydrouracil <=> H(+) + N-carbamoyl-beta-alaninate  (intracellular)
   Genes: MetaCyc_FBGN0023023_MONOMER

20. N-Carbamoyl-beta-alanine amidohydrolase, EC 3.5.1.6
   2 H(+) + H2O + N-carbamoyl-beta-alaninate <=> CO(2) + beta-alanine zwitterion + NH4(+)  (intracellular)
   Genes: MetaCyc_FBGN0037513_MONOMER

21. orotidine-5'-phosphate carboxy-lyase (UMP-forming), EC 4.1.1.23
   H(+) + orotidine 5'-phosphate(3-) <=> CO(2) + UMP(2-)  (intracellular)
   Genes: WD0461 or MetaCyc_FBGN0003257_MONOMER

22. ATP:uridine 5'-phosphotransferase, EC 2.7.1.48
   H(+) + ADP + UMP(2-) <=> uridine + ATP  (intracellular)
   Genes: MetaCyc_FBGN0039179_MONOMER or MetaCyc_FBGN0022709_MONOMER or MetaCyc_FBGN0022029_MONOMER

23. Cytidine aminohydrolase, EC 3.5.4.5
   H(+) + H2O + cytidine <=> NH4(+) + uridine  (intracellular)
   Genes: MetaCyc_FBGN0032001_MONOMER or MetaCyc_FBGN0032002_MONOMER or MetaCyc_FBGN0032003_MONOMER

24. dCMP aminohydrolase, EC 3.5.4.12, 3.5.4.14
   H(+) + H2O + dCMP(2-) <=> NH4(+) + dUMP  (intracellular)
   Genes: MetaCyc_FBGN0036959_MONOMER

25. ATP:dUMP phosphotransferase, EC 2.7.4.14, 2.7.4.22, 2.7.4.25, 2.7.4.4, 2.7.4.9, 2.7.4.-
   dUDP + ADP <=> dUMP + ATP  (intracellular)
   Genes: WD1251

26. ATP:deoxyuridine 5'-phosphotransferase, EC 2.7.1.21, 2.7.1.76
   H(+) + dUMP + ADP <=> ATP + 2'-deoxyuridine  (intracellular)
   Genes: MetaCyc_FBGN0022338_MONOMER

27. Deoxycytidine aminohydrolase, EC 3.5.4.14, 3.5.4.5
   H(+) + H2O + 2'-deoxycytidine <=> NH4(+) + 2'-deoxyuridine  (intracellular)
   Genes: MetaCyc_FBGN0032001_MONOMER or MetaCyc_FBGN0032002_MONOMER or MetaCyc_FBGN0032003_MONOMER

28. GTP:uridine 5'-phosphotransferase, EC 2.7.1.48
   H(+) + uridine + GTP <=> H(+) + GDP(2-) + UMP(2-)  (intracellular)
   Genes: MetaCyc_FBGN0039179_MONOMER or MetaCyc_FBGN0022709_MONOMER or MetaCyc_FBGN0022029_MONOMER

29. GTP:cytidine 5'-phosphotransferase, EC 2.7.1.-, 2.7.1.48
   H(+) + cytidine + GTP <=> H(+) + GDP(2-) + CMP  (intracellular)

30. UMP:diphosphate phospho-alpha-D-ribosyltransferase, EC 2.4.2.9
   uracil + 5-phosphoribosyl diphosphate <=> diphosphate(3-) + UMP(2-)  (intracellular)
   Genes: MetaCyc_FBGN0035639_MONOMER

31. Orotidine-5'-phosphate:diphosphate phospho-alpha-D-ribosyl-transferase, EC 2.4.2.10
   orotate + 5-phosphoribosyl diphosphate <=> diphosphate(3-) + orotidine 5'-phosphate(3-)  (intracellular)
   Genes: WD0228 or MetaCyc_FBGN0003257_MONOMER

32. UTP:RNA uridylyltransferase, EC 2.7.7.48, 2.7.7.52, 2.7.7.6
   diphosphate(3-) + A 3'-phosphopolynucleotide <=> UTP (3-) + A 3'-phosphopolynucleotide  (intracellular)
   Genes: WD0024 or WD0658 or WD1303

33. polyribonucleotide:phosphate uridylyltransferase, EC 2.7.7.8
   UDP + A 3'-phosphopolynucleotide <=> A 3'-phosphopolynucleotide + phosphate  (intracellular)
   Genes: WD0906

34. CTP:RNA cytidylyltransferase (DNA-directed), EC 2.7.7.48, 2.7.7.6
   A 3'-phosphopolynucleotide + CTP(3-) <=> diphosphate(3-) + A 3'-phosphopolynucleotide  (intracellular)
   Genes: WD0024 or WD0658 or WD1303

35. polyribonucleotide:phosphate cytidylyltransferase, EC 2.7.7.8
   CDP + A 3'-phosphopolynucleotide <=> A 3'-phosphopolynucleotide + phosphate  (intracellular)
   Genes: WD0906

36. Deoxycytidine triphosphate:DNA deoxynucleotidyltransferase (DNA-directed), EC 2.7.7.7
   diphosphate(3-) + DNA <=> dCTP(3-) + DNA  (intracellular)
   Genes: WD0108 or WD0364 or WD0780 or WD0819 or WD1003 or WD1060 or WD1067

37. ATP:dCDP phosphotransferase, EC 2.7.4.6
   H(+) + ATP + dCDP <=> dCTP(3-) + ADP  (intracellular)
   Genes: WD1183 or MetaCyc_FBGN0030573_MONOMER or MetaCyc_FBGN0000150_MONOMER or MetaCyc_FBGN0028997_MONOMER or MetaCyc_FBGN0039809_MONOMER

38. deoxythymidine triphosphate:DNA deoxynucleotidyltransferase (DNA-directed), EC 2.7.7.7
   diphosphate(3-) + DNA <=> dTTP(3-) + DNA  (intracellular)
   Genes: WD0108 or WD0364 or WD0780 or WD0819 or WD1003 or WD1060 or WD1067

39. ATP:dTDP phosphotransferase, EC 2.7.4.6
   H(+) + dTDP + ATP <=> dTTP(3-) + ADP  (intracellular)
   Genes: WD1183 or MetaCyc_FBGN0030573_MONOMER or MetaCyc_FBGN0000150_MONOMER or MetaCyc_FBGN0028997_MONOMER or MetaCyc_FBGN0039809_MONOMER

40. ATP:UDP phosphotransferase, EC 2.7.4.6
   H(+) + UDP + ATP <=> UTP (3-) + ADP  (intracellular)
   Genes: WD1183

41. UTP:L-glutamine amido-ligase (ADP-forming), EC 6.3.4.2
   2 H(+) + CTP(3-) + ADP + L-glutamate + phosphate <=> UTP (3-) + H2O + ATP + L-glutamine zwitterion  (intracellular)
   Genes: WD0468 or MetaCyc_FBGN0036478_MONOMER

42. hydrogen-carbonate:L-glutamine amido-ligase (ADP-forming, carbamate-phosphorylating), EC 6.3.5.5
   H2O + 2 ATP + L-glutamine zwitterion + bicarbonate <=> 2 H(+) + carbamoyl phosphate(2-) + 2 ADP + L-glutamate + phosphate  (intracellular)
   Genes: WD0684 or WD1295 or MetaCyc_FBGN0003189_MONOMER

43. carbamoyl-phosphate:L-aspartate carbamoyltransferase, EC 2.1.3.2
   H(+) + N-carbamoyl-L-aspartate(2-) + phosphate <=> carbamoyl phosphate(2-) + L-aspartate(1-)  (intracellular)
   Genes: WD0895 or MetaCyc_FBGN0003189_MONOMER

44. 5,6-Dihydrouracil:NAD+ oxidoreductase, EC 1.3.1.1
   H(+) + NADH(2-) + uracil <=> 5,6-dihydrouracil + NAD(+)  (intracellular)
   Genes: MetaCyc_FBGN0086450_MONOMER

45. (S)-dihydroorotate:NAD+ oxidoreductase, EC 1.3.1.14, 1.3.3.2, 1.3.99.11
   H(+) + NADH(2-) + orotate <=> (S)-dihydroorotate + NAD(+)  (intracellular)
   Genes: WD1239

46. (S)-dihydroorotate amidohydrolase, EC 3.5.2.3
   H2O + (S)-dihydroorotate <=> H(+) + N-carbamoyl-L-aspartate(2-)  (intracellular)
   Genes: WD0230 or MetaCyc_FBGN0003189_MONOMER

47. (S)-dihydroorotate:fumarate oxidoreductase, EC 1.3.98.1
   orotate + succinate(2-) <=> (S)-dihydroorotate + fumarate(2-)  (intracellular)
   Genes: WD1239

48. (S)-dihydroorotate:quinone oxidoreductase, EC 1.3.5.2
   orotate + a quinol <=> a quinone + (S)-dihydroorotate  (intracellular)
   Genes: WD1239

49. 2'-Deoxyuridine 5'-diphosphate:oxidized-thioredoxin 2'-oxidoreductase, EC 1.17.4.1
   thioredoxin + UDP <=> thioredoxin disulfide + H2O + dUDP  (intracellular)
   Genes: WD0197 or WD0212

50. ATP:dUDP phosphotransferase, EC 2.7.4.6
   H(+) + ATP + dUDP <=> dUTP(3-) + ADP  (intracellular)
   Genes: WD1183 or MetaCyc_FBGN0030573_MONOMER or MetaCyc_FBGN0000150_MONOMER or MetaCyc_FBGN0028997_MONOMER or MetaCyc_FBGN0039809_MONOMER

51. 2'-Deoxycytidine diphosphate:oxidized-thioredoxin 2'-oxidoreductase, EC 1.17.4.1
   thioredoxin + CDP <=> thioredoxin disulfide + H2O + dCDP  (intracellular)
   Genes: WD0197 or WD0212 or MetaCyc_FBGN0011704_MONOMER or MetaCyc_FBGN0011703_MONOMER

52. ATP:dCMP phosphotransferase, EC 2.7.4.14, 2.7.4.25, 2.7.4.-
   dCDP + ADP <=> dCMP(2-) + ATP  (intracellular)
   Genes: MetaCyc_FBGN0028833_MONOMER

53. 2'-Deoxycytidine 5'-monophosphate phosphohydrolase, EC 3.1.3.-, 3.1.3.5
   H2O + dCMP(2-) <=> 2'-deoxycytidine + phosphate  (intracellular)
   Genes: WD1077

54. ATP:CDP phosphotransferase, EC 2.7.4.3, 2.7.4.6
   H(+) + CDP + ATP <=> CTP(3-) + ADP  (intracellular)
   Genes: WD1183 or MetaCyc_FBGN0030573_MONOMER or MetaCyc_FBGN0000150_MONOMER or MetaCyc_FBGN0028997_MONOMER or MetaCyc_FBGN0039809_MONOMER

55. Cytidine-5'-monophosphate phosphohydrolase, EC 3.1.3.1, 3.1.3.2, 3.1.3.5
   H2O + CMP <=> cytidine + phosphate  (intracellular)
   Genes: WD1077

56. ATP:cytidine 5'-phosphotransferase, EC 2.7.1.-, 2.7.1.48, 2.7.1.76
   H(+) + CMP + ADP <=> ATP + cytidine  (intracellular)

57. ATP:CMP phosphotransferase, EC 2.7.4.14, 2.7.4.25, 2.7.4.3
   CDP + ADP <=> ATP + CMP  (intracellular)
   Genes: MetaCyc_FBGN0028833_MONOMER

Genes: WD0197, WD0212, WD0530, WD1198, MetaCyc_FBGN0034261_MONOMER, WD0684, WD1295, MetaCyc_FBGN0003189_MONOMER, WD0895, WD0230, WD1239, WD0228, MetaCyc_FBGN0003257_MONOMER, WD0906, WD0024, WD0658, WD1303, WD1183, WD0379, WD0468, MetaCyc_FBGN0036478_MONOMER, WD1077, MetaCyc_FBGN0030573_MONOMER, MetaCyc_FBGN0000150_MONOMER, MetaCyc_FBGN0028997_MONOMER, MetaCyc_FBGN0039809_MONOMER, WD0755, WD0982, MetaCyc_FBGN0020653_MONOMER, MetaCyc_FBGN0037170_MONOMER, MetaCyc_FBGN0011704_MONOMER, MetaCyc_FBGN0011703_MONOMER, WD0108, WD0364, WD0780, WD0819, WD1003, WD1060, WD1067, WD0243, MetaCyc_FBGN0250837_MONOMER, WD1251, MetaCyc_FBGN0034299_MONOMER, WD0461, MetaCyc_FBGN0028833_MONOMER, MetaCyc_FBGN0039464_MONOMER, MetaCyc_FBGN0034800_MONOMER, MetaCyc_FBGN0031489_MONOMER, MetaCyc_FBGN0022338_MONOMER, MetaCyc_FBGN0032001_MONOMER, MetaCyc_FBGN0032002_MONOMER, MetaCyc_FBGN0032003_MONOMER, MetaCyc_FBGN0036959_MONOMER, MetaCyc_FBGN0039179_MONOMER, MetaCyc_FBGN0022709_MONOMER, MetaCyc_FBGN0022029_MONOMER, MetaCyc_FBGN0023023_MONOMER, MetaCyc_FBGN0038491_MONOMER, MetaCyc_FBGN0086450_MONOMER, MetaCyc_FBGN0037513_MONOMER, MetaCyc_FBGN0024920_MONOMER, MetaCyc_FBGN0035639_MONOMER